One subsystem of Model Exported from COBRA Toolbox (emilpaulitz/PCM), a genome-scale metabolic model of an organism or community that the file does not name: 69 reactions and 12 genes.

1. geranylgeranyl-diphosphate:geranylgeranyl-diphosphate geranylgeranyltransferase (prephytoene-diphosphate-forming); 2.5.2.32, EC 2.5.1.32, 2.5.1.148
   2 Geranylgeranyl_diphosphate + 208.583 prot_G01223 -> Diphosphate, Pyrophosphate + Prephytoene diphosphate  (chloroplast)
   Genes: ATTaz_0_5G24970

2. geranylgeranyl-diphosphate:geranylgeranyl-diphosphate geranylgeranyltransferase (prephytoene-diphosphate-forming); 2.5.2.32 (reversible), EC 2.5.1.32, 2.5.1.148
   Diphosphate, Pyrophosphate + Prephytoene diphosphate + 208.583 prot_G01223 -> 2 Geranylgeranyl_diphosphate  (chloroplast)
   Genes: ATTaz_0_5G24970

3. prephytoene diphosphate:geranylgeranyl-diphosphate geranylgeranyltransferase; 2.5.2.32 (reversible), EC 2.5.1.32
   Diphosphate, Pyrophosphate + 15-cis-Phytoene + 248.688 prot_P37271 -> Prephytoene diphosphate  (chloroplast)
   Genes: At5g17230

4. prephytoene diphosphate:geranylgeranyl-diphosphate geranylgeranyltransferase; 2.5.2.32, EC 2.5.1.32
   Prephytoene diphosphate + 248.688 prot_P37271 -> Diphosphate, Pyrophosphate + 15-cis-Phytoene  (chloroplast)
   Genes: At5g17230

5. 15-cis-phytoene:plastoquinone oxidoreductase, EC 1.3.5.5
   15-cis-Phytoene + 2 Plastoquinone-9 + 0.330582 prot_G01083 -> 2 Plastoquinol-9 + 9,15,9'-tricis-zeta-Carotene  (chloroplast)
   Genes: ATTaz_0_4G21210

6. 9,15,9'-tricis-zeta-carotene cis-trans-isomerase, EC 5.2.1.12
   9,15,9'-tricis-zeta-Carotene + 1.42176 prot_Q9SAC0 -> 9,9'-dicis-zeta-Carotene  (chloroplast)
   Genes: At1g10830

7. 9,15,9'-tricis-zeta-carotene cis-trans-isomerase (reversible), EC 5.2.1.12
   9,9'-dicis-zeta-Carotene + 1.42176 prot_Q9SAC0 -> 9,15,9'-tricis-zeta-Carotene  (chloroplast)
   Genes: At1g10830

8. 15-cis-phytoene:plastoquinone oxidoreductase, EC 1.3.5.5
   15-cis-Phytoene + Plastoquinone-9 + 0.330582 prot_G01083 -> Plastoquinol-9 + 15,9'-dicis-Phytofluene  (chloroplast)
   Genes: ATTaz_0_4G21210

9. 15,9'-dicis-phytofluene:plastoquinone oxidoreductase, EC 1.3.5.5
   Plastoquinone-9 + 15,9'-dicis-Phytofluene + 0.264917 prot_G01083 -> Plastoquinol-9 + 9,15,9'-tricis-zeta-Carotene  (chloroplast)
   Genes: ATTaz_0_4G21210

10. prephytoene diphosphate:geranylgeranyl-diphosphate geranylgeranyltransferase; 2.5.2.32, EC 2.5.1.32
   Prephytoene diphosphate + 208.583 prot_G01223 -> Diphosphate, Pyrophosphate + all-trans-Phytoene  (chloroplast)
   Genes: ATTaz_0_5G24970

11. 15-cis-phytoene:plastoquinone oxidoreductase, EC 1.3.5.5
   all-trans-Phytoene + NAD+ + 0.330582 prot_G01083 -> NADH + H+, proton + all-trans-Phytofluene  (chloroplast)
   Genes: ATTaz_0_4G21210

12. zeta-Carotene, hydrogen-donor:oxygen oxidoreductase, EC 1.3.5.6, 1.3.99.30
   NADH + O2, oxygen + H+, proton + all-trans-zeta-Carotene + 0.446751 prot_standard -> 2 H2O, water + all-trans-Neurosporene + NAD+  (chloroplast)

13. (reversible)
   2 H2O, water + 2 delta-Carotene + 0.446751 prot_standard -> O2, oxygen + 2 alpha-Zeacarotene  (chloroplast)
   Note: GPR unknown but connects the carotenoid metabolism

14. Neurosporene, hydrogen-donor:oxygen oxidoreductase, EC 1.3.5.6, 1.3.99.30
   NADH + O2, oxygen + H+, proton + all-trans-Neurosporene + 0.446751 prot_standard -> 2 H2O, water + Lycopene + NAD+  (chloroplast)

15. alpha-carotene,reduced ferredoxin [iron-sulfur] cluster:oxygen 3-oxidoreductase (reversible), EC 1.14.15.24
   H2O, water + 2 Oxidized ferredoxin + Zeinoxanthin + 21.0265 prot_G01116 -> O2, oxygen + 2 H+, proton + 2 Reduced ferredoxin + alpha-Carotene  (chloroplast)
   Genes: ATTaz_0_4G32780

16. zeaxanthin,NADH:oxygen oxidoreductase, EC 1.14.15.21
   O2, oxygen + 2 H+, proton + 2 Reduced ferredoxin + Zeaxanthin + 1.79385 prot_G01404 -> H2O, water + 2 Oxidized ferredoxin + Antheraxanthin  (chloroplast)
   Genes: ATTaz_0_5G65470

17. alpha-carotene,reduced ferredoxin [iron-sulfur] cluster:oxygen 3-oxidoreductase (reversible), EC 1.14.15.24
   H2O, water + 2 Oxidized ferredoxin + Zeinoxanthin + 0.53664 prot_G01242 -> O2, oxygen + 2 H+, proton + 2 Reduced ferredoxin + alpha-Carotene  (chloroplast)
   Genes: ATTaz_0_5G51270

18. zeaxanthin,NADH:oxygen oxidoreductase, EC 1.14.15.21
   O2, oxygen + 2 H+, proton + 2 Reduced ferredoxin + Antheraxanthin + 1.50823 prot_G01404 -> H2O, water + 2 Oxidized ferredoxin + Violaxanthin  (chloroplast)
   Genes: ATTaz_0_5G65470

19. zeinoxanthin,[reduced NADPH---hemoprotein reductase]:oxygen oxidoreductase (3-hydroxylating) (reversible), EC 1.14.14.158
   H2O, water + [Oxidized NADPH---hemoprotein reductase] + Lutein + 8.69093 prot_G00755 -> O2, oxygen + H+, proton + [Reduced NADPH---hemoprotein reductase] + Zeinoxanthin  (chloroplast)
   Genes: ATTaz_0_3G48650

20. rxn04770
   O2, oxygen + 2 alpha-Zeacarotene + 0.446751 prot_standard -> 2 H2O, water + 2 delta-Carotene  (chloroplast)
   Note: GPR unknown but connects the carotenoid metabolism

21. echinenone,reduced ferredoxin [iron-sulfur] cluster:oxygen 3-oxidoreductase (reversible), EC 1.14.15.24
   H2O, water + 2 Oxidized ferredoxin + 3'-Hydroxyechinenone + 23.6054 prot_G01116 -> O2, oxygen + 2 H+, proton + 2 Reduced ferredoxin + Echinenone  (chloroplast)
   Genes: ATTaz_0_4G32780

22. alpha-carotene,reduced ferredoxin [iron-sulfur] cluster:oxygen 3-oxidoreductase, EC 1.14.15.24
   O2, oxygen + 2 H+, proton + 2 Reduced ferredoxin + alpha-Carotene + 22.7316 prot_G01116 -> H2O, water + 2 Oxidized ferredoxin + Zeinoxanthin  (chloroplast)
   Genes: ATTaz_0_4G32780

23. echinenone,reduced ferredoxin [iron-sulfur] cluster:oxygen 3-oxidoreductase (reversible), EC 1.14.15.24
   H2O, water + 2 Oxidized ferredoxin + 3'-Hydroxyechinenone + 0.575142 prot_G01242 -> O2, oxygen + 2 H+, proton + 2 Reduced ferredoxin + Echinenone  (chloroplast)
   Genes: ATTaz_0_5G51270

24. alpha-carotene,reduced ferredoxin [iron-sulfur] cluster:oxygen 3-oxidoreductase, EC 1.14.15.24
   O2, oxygen + 2 H+, proton + 2 Reduced ferredoxin + alpha-Carotene + 0.559052 prot_G01242 -> H2O, water + 2 Oxidized ferredoxin + Zeinoxanthin  (chloroplast)
   Genes: ATTaz_0_5G51270

25. echinenone,reduced ferredoxin [iron-sulfur] cluster:oxygen 3-oxidoreductase (reversible), EC 1.14.15.24
   H2O, water + 2 Oxidized ferredoxin + 3-Hydroxyechinenone + 23.2171 prot_G01116 -> O2, oxygen + 2 H+, proton + 2 Reduced ferredoxin + Echinenone  (chloroplast)
   Genes: ATTaz_0_4G32780

26. zeinoxanthin,[reduced NADPH---hemoprotein reductase]:oxygen oxidoreductase (3-hydroxylating), EC 1.14.14.158
   O2, oxygen + H+, proton + [Reduced NADPH---hemoprotein reductase] + Zeinoxanthin + 17.8063 prot_G00755 -> H2O, water + [Oxidized NADPH---hemoprotein reductase] + Lutein  (chloroplast)
   Genes: ATTaz_0_3G48650

27. echinenone,reduced ferredoxin [iron-sulfur] cluster:oxygen 3-oxidoreductase (reversible), EC 1.14.15.24
   H2O, water + 2 Oxidized ferredoxin + 3-Hydroxyechinenone + 0.612239 prot_G01242 -> O2, oxygen + 2 H+, proton + 2 Reduced ferredoxin + Echinenone  (chloroplast)
   Genes: ATTaz_0_5G51270

28. beta-carotene,reduced ferredoxin [iron-sulfur] cluster:oxygen 3-oxidoreductase, EC 1.14.15.24
   O2, oxygen + 2 H+, proton + 2 Reduced ferredoxin + beta-Carotene + 25.6938 prot_G01116 -> H2O, water + 2 Oxidized ferredoxin + beta-Cryptoxanthin  (chloroplast)
   Genes: ATTaz_0_4G32780

29. 3'-hydroxyechinenone,reduced ferredoxin [iron-sulfur] cluster:oxygen 3-oxidoreductase (reversible), EC 1.14.15.24
   H2O, water + 2 Oxidized ferredoxin + Adonixanthin + 21.4698 prot_G01116 -> O2, oxygen + 2 H+, proton + 2 Reduced ferredoxin + 3'-Hydroxyechinenone  (chloroplast)
   Genes: ATTaz_0_4G32780

30. beta-carotene,reduced ferredoxin [iron-sulfur] cluster:oxygen 3-oxidoreductase, EC 1.14.15.24
   O2, oxygen + 2 H+, proton + 2 Reduced ferredoxin + beta-Carotene + 0.981764 prot_G01242 -> H2O, water + 2 Oxidized ferredoxin + beta-Cryptoxanthin  (chloroplast)
   Genes: ATTaz_0_5G51270

31. 3'-hydroxyechinenone,reduced ferredoxin [iron-sulfur] cluster:oxygen 3-oxidoreductase (reversible), EC 1.14.15.24
   H2O, water + 2 Oxidized ferredoxin + Adonixanthin + 0.587148 prot_G01242 -> O2, oxygen + 2 H+, proton + 2 Reduced ferredoxin + 3'-Hydroxyechinenone  (chloroplast)
   Genes: ATTaz_0_5G51270

32. beta-cryptoxanthin,reduced ferredoxin [iron-sulfur] cluster:oxygen 3-oxidoreductase, EC 1.14.15.24
   O2, oxygen + 2 H+, proton + 2 Reduced ferredoxin + beta-Cryptoxanthin + 23.1037 prot_G01116 -> H2O, water + 2 Oxidized ferredoxin + Zeaxanthin  (chloroplast)
   Genes: ATTaz_0_4G32780

33. 3-hydroxyechinenone,reduced ferredoxin [iron-sulfur] cluster:oxygen 3-oxidoreductase (reversible), EC 1.14.15.24
   H2O, water + 2 Oxidized ferredoxin + Adonixanthin + 21.4698 prot_G01116 -> O2, oxygen + 2 H+, proton + 2 Reduced ferredoxin + 3-Hydroxyechinenone  (chloroplast)
   Genes: ATTaz_0_4G32780

34. beta-cryptoxanthin,reduced ferredoxin [iron-sulfur] cluster:oxygen 3-oxidoreductase, EC 1.14.15.24
   O2, oxygen + 2 H+, proton + 2 Reduced ferredoxin + beta-Cryptoxanthin + 0.634635 prot_G01242 -> H2O, water + 2 Oxidized ferredoxin + Zeaxanthin  (chloroplast)
   Genes: ATTaz_0_5G51270

35. 3-hydroxyechinenone,reduced ferredoxin [iron-sulfur] cluster:oxygen 3-oxidoreductase (reversible), EC 1.14.15.24
   H2O, water + 2 Oxidized ferredoxin + Adonixanthin + 0.587148 prot_G01242 -> O2, oxygen + 2 H+, proton + 2 Reduced ferredoxin + 3-Hydroxyechinenone  (chloroplast)
   Genes: ATTaz_0_5G51270

36. echinenone,reduced ferredoxin [iron-sulfur] cluster:oxygen 3-oxidoreductase, EC 1.14.15.24
   O2, oxygen + 2 H+, proton + 2 Reduced ferredoxin + Echinenone + 25.5713 prot_G01116 -> H2O, water + 2 Oxidized ferredoxin + 3'-Hydroxyechinenone  (chloroplast)
   Genes: ATTaz_0_4G32780

37. alpha-carotene,[reduced NADPH---hemoprotein reductase]:oxygen oxidoreductase (3-hydroxylating) (reversible), EC 1.14.14.158
   H2O, water + [Oxidized NADPH---hemoprotein reductase] + alpha-Cryptoxanthin + 6.05567 prot_G00755 -> O2, oxygen + H+, proton + [Reduced NADPH---hemoprotein reductase] + alpha-Carotene  (chloroplast)
   Genes: ATTaz_0_3G48650

38. echinenone,reduced ferredoxin [iron-sulfur] cluster:oxygen 3-oxidoreductase, EC 1.14.15.24
   O2, oxygen + 2 H+, proton + 2 Reduced ferredoxin + Echinenone + 0.599858 prot_G01242 -> H2O, water + 2 Oxidized ferredoxin + 3'-Hydroxyechinenone  (chloroplast)
   Genes: ATTaz_0_5G51270

39. alpha-cryptoxanthin,reduced ferredoxin [iron-sulfur] cluster:oxygen 3-oxidoreductase (reversible), EC 1.14.15.24
   H2O, water + 2 Oxidized ferredoxin + Lutein + 21.9501 prot_G01116 -> O2, oxygen + 2 H+, proton + 2 Reduced ferredoxin + alpha-Cryptoxanthin  (chloroplast)
   Genes: ATTaz_0_4G32780

40. echinenone,reduced ferredoxin [iron-sulfur] cluster:oxygen 3-oxidoreductase, EC 1.14.15.24
   O2, oxygen + 2 H+, proton + 2 Reduced ferredoxin + Echinenone + 25.5713 prot_G01116 -> H2O, water + 2 Oxidized ferredoxin + 3-Hydroxyechinenone  (chloroplast)
   Genes: ATTaz_0_4G32780

41. alpha-cryptoxanthin,reduced ferredoxin [iron-sulfur] cluster:oxygen 3-oxidoreductase (reversible), EC 1.14.15.24
   H2O, water + 2 Oxidized ferredoxin + Lutein + 0.509535 prot_G01242 -> O2, oxygen + 2 H+, proton + 2 Reduced ferredoxin + alpha-Cryptoxanthin  (chloroplast)
   Genes: ATTaz_0_5G51270

42. echinenone,reduced ferredoxin [iron-sulfur] cluster:oxygen 3-oxidoreductase, EC 1.14.15.24
   O2, oxygen + 2 H+, proton + 2 Reduced ferredoxin + Echinenone + 0.599858 prot_G01242 -> H2O, water + 2 Oxidized ferredoxin + 3-Hydroxyechinenone  (chloroplast)
   Genes: ATTaz_0_5G51270

43. 3-hydroxyechinenone,reduced ferredoxin [iron-sulfur] cluster:oxygen 3-oxidoreductase, EC 1.14.15.24
   O2, oxygen + 2 H+, proton + 2 Reduced ferredoxin + 3-Hydroxyechinenone + 23.2171 prot_G01116 -> H2O, water + 2 Oxidized ferredoxin + Adonixanthin  (chloroplast)
   Genes: ATTaz_0_4G32780

44. 3-hydroxyechinenone,reduced ferredoxin [iron-sulfur] cluster:oxygen 3-oxidoreductase, EC 1.14.15.24
   O2, oxygen + 2 H+, proton + 2 Reduced ferredoxin + 3-Hydroxyechinenone + 0.612239 prot_G01242 -> H2O, water + 2 Oxidized ferredoxin + Adonixanthin  (chloroplast)
   Genes: ATTaz_0_5G51270

45. 3'-hydroxyechinenone,reduced ferredoxin [iron-sulfur] cluster:oxygen 3-oxidoreductase, EC 1.14.15.24
   O2, oxygen + 2 H+, proton + 2 Reduced ferredoxin + 3'-Hydroxyechinenone + 23.6054 prot_G01116 -> H2O, water + 2 Oxidized ferredoxin + Adonixanthin  (chloroplast)
   Genes: ATTaz_0_4G32780

46. 3'-hydroxyechinenone,reduced ferredoxin [iron-sulfur] cluster:oxygen 3-oxidoreductase, EC 1.14.15.24
   O2, oxygen + 2 H+, proton + 2 Reduced ferredoxin + 3'-Hydroxyechinenone + 0.575142 prot_G01242 -> H2O, water + 2 Oxidized ferredoxin + Adonixanthin  (chloroplast)
   Genes: ATTaz_0_5G51270

47. alpha-carotene,[reduced NADPH---hemoprotein reductase]:oxygen oxidoreductase (3-hydroxylating), EC 1.14.14.158
   O2, oxygen + H+, proton + [Reduced NADPH---hemoprotein reductase] + alpha-Carotene + 42.3588 prot_G00755 -> H2O, water + [Oxidized NADPH---hemoprotein reductase] + alpha-Cryptoxanthin  (chloroplast)
   Genes: ATTaz_0_3G48650

48. cytochrome P-450 reductase, EC 1.6.2.4
   NADPH + [Oxidized NADPH---hemoprotein reductase] + 0.446751 prot_standard -> NADP+ + [Reduced NADPH---hemoprotein reductase]  (chloroplast)
   Note: Probably in the ER; noother way to reduce this compound was found

49. cytochrome P-450 reductase (reversible), EC 1.6.2.4
   NADP+ + [Reduced NADPH---hemoprotein reductase] + 0.446751 prot_standard -> NADPH + [Oxidized NADPH---hemoprotein reductase]  (chloroplast)
   Note: Probably in the ER; noother way to reduce this compound was found

50. alpha-cryptoxanthin,reduced ferredoxin [iron-sulfur] cluster:oxygen 3-oxidoreductase, EC 1.14.15.24
   O2, oxygen + 2 H+, proton + 2 Reduced ferredoxin + alpha-Cryptoxanthin + 0.12189 prot_G01116 -> H2O, water + 2 Oxidized ferredoxin + Lutein  (chloroplast)
   Genes: ATTaz_0_4G32780

51. alpha-cryptoxanthin,reduced ferredoxin [iron-sulfur] cluster:oxygen 3-oxidoreductase, EC 1.14.15.24
   O2, oxygen + 2 H+, proton + 2 Reduced ferredoxin + alpha-Cryptoxanthin + 0.119238 prot_G01242 -> H2O, water + 2 Oxidized ferredoxin + Lutein  (chloroplast)
   Genes: ATTaz_0_5G51270

52. beta-carotene,reduced ferredoxin [iron-sulfur] cluster:oxygen 3-oxidoreductase, EC 1.14.15.24
   2 O2, oxygen + 4 H+, proton + 4 Reduced ferredoxin + beta-Carotene + 25.6938 prot_G01116 -> 2 H2O, water + 4 Oxidized ferredoxin + Zeaxanthin  (chloroplast)
   Genes: ATTaz_0_4G32780

53. zeaxanthin,NADH:oxygen oxidoreductase, EC 1.14.15.21
   2 O2, oxygen + 4 H+, proton + 4 Reduced ferredoxin + Zeaxanthin + 1.79385 prot_G01404 -> 2 H2O, water + 4 Oxidized ferredoxin + Violaxanthin  (chloroplast)
   Genes: ATTaz_0_5G65470

54. violaxanthin:ascorbate oxidoreductase, EC 1.23.5.1
   Ascorbate + Violaxanthin + 0.0132324 prot_G00273 -> H2O, water + Dehydroascorbate + Antheraxanthin  (chloroplast)
   Genes: ATTaz_0_1G17320

55. antheraxanthin:ascorbate oxidoreductase, EC 1.23.5.1
   Ascorbate + Antheraxanthin + 0.0132324 prot_G00273 -> H2O, water + Dehydroascorbate + Zeaxanthin  (chloroplast)
   Genes: ATTaz_0_1G17320

56. beta-carotene,reduced ferredoxin [iron-sulfur] cluster:oxygen 3-oxidoreductase, EC 1.14.15.24
   2 O2, oxygen + 4 H+, proton + 4 Reduced ferredoxin + beta-Carotene + 0.981764 prot_G01242 -> 2 H2O, water + 4 Oxidized ferredoxin + Zeaxanthin  (chloroplast)
   Genes: ATTaz_0_5G51270

57. carotenoid beta-end group lyase (decyclizing); 5.5.1.19
   delta-Carotene + 0.446751 prot_standard -> alpha-Carotene  (chloroplast)

58. carotenoid psi-end group lyase (decyclizing); 5.5.1.18
   delta-Carotene + 1.45721 prot_Q38932 -> epsilon-Carotene  (chloroplast)
   Genes: At5g57030

59. carotenoid psi-end group lyase (decyclizing); 5.5.1.18 (reversible)
   epsilon-Carotene + 2.03112 prot_Q38932 -> delta-Carotene  (chloroplast)
   Genes: At5g57030

60. carotenoid beta-end group lyase (decyclizing), EC 5.5.1.19
   Lycopene + 0.446751 prot_standard -> gamma-carotene  (chloroplast)

61. carotenoid beta-end group lyase (decyclizing), EC 5.5.1.19
   gamma-carotene + 0.446751 prot_standard -> beta-Carotene  (chloroplast)

62. carotenoid psi-end group lyase (decyclizing); 5.5.1.18
   Lycopene + 1.13367 prot_G01264 -> delta-Carotene  (chloroplast)
   Genes: ATTaz_0_5G55540

63. carotenoid psi-end group lyase (decyclizing); 5.5.1.18 (reversible)
   alpha-Zeacarotene + 1.67564 prot_Q38932 -> all-trans-Neurosporene  (chloroplast)
   Genes: At5g57030

64. carotenoid beta-end group lyase (decyclizing); 5.5.1.19
   all-trans-Neurosporene + 61.163 prot_Q38933 -> beta-Zeacarotene  (chloroplast)
   Genes: At3g10230

65. carotenoid beta-end group lyase (decyclizing); 5.5.1.19 (reversible)
   beta-Zeacarotene + 61.163 prot_Q38933 -> all-trans-Neurosporene  (chloroplast)
   Genes: At3g10230

66. carotenoid psi-end group lyase (decyclizing); 5.5.1.18
   all-trans-Neurosporene + 1.15084 prot_Q38932 -> alpha-Zeacarotene  (chloroplast)
   Genes: At5g57030

67. carotenoid beta-end group lyase (decyclizing); 5.5.1.19
   beta-Zeacarotene + 61.163 prot_Q38933 -> 7,8-Dihydro-beta-carotene  (chloroplast)
   Genes: At3g10230

68. carotenoid beta-end group lyase (decyclizing); 5.5.1.19 (reversible)
   7,8-Dihydro-beta-carotene + 61.163 prot_Q38933 -> beta-Zeacarotene  (chloroplast)
   Genes: At3g10230

69. 15-cis-phytoene:acceptor oxidoreductase, EC 1.3.5.5, 1.3.99.30
   all-trans-Phytofluene + NAD+ + 0.264917 prot_G01083 -> NADH + H+, proton + all-trans-zeta-Carotene  (chloroplast)
   Genes: ATTaz_0_4G21210

Genes: ATTaz_0_5G24970, At5g17230, ATTaz_0_4G21210, At3g10230, ATTaz_0_5G65470, At5g57030, ATTaz_0_5G55540, ATTaz_0_1G17320, ATTaz_0_4G32780, ATTaz_0_5G51270, ATTaz_0_3G48650, At1g10830

Subsystem: Carotenoid metabolism